lane121s003979_bin.1.s (franciscozorrilla/soil_auxo): Central Metabolism
Organism: an organism or community that the file does not name
3 reactions and 2 genes.
The model file names no subsystems; reactions are grouped by the subsystem or pathway that their identifiers have in BiGG, VMH, KEGG or MetaCyc, so a group may be only a fragment of its pathway.

reaction | equation | compartment | EC | gene rule | PMID
Isobutyryl-CoA mutase | Butanoyl-CoA <-> Isobutyryl-CoA | cytosol | 5.4.99.13 | - | -
Inositol 2-dehydrogenase | Myo-Inositol + NAD+ -> 2-Inosose + H+ + NADH | cytosol | 1.1.1.18 | NODE_1_length_1346747_cov_118_252067_1297 | -
3-oxoacid CoA-transferase (Succinyl-CoA: acetoacetate) | Acetoacetate + Succinyl-CoA <-> Acetoacetyl-CoA + Succinate | cytosol | 2.8.3.5 | NODE_9_length_197135_cov_97_784292_168 | -